reduced_model_S11 (LewisLabUCSD/iCHO3K): CHONDROITIN SULFATE DEGRADATION
Organism: an organism or community that the file does not name
44 reactions and 13 genes.

1. chondroitin sulfate A proteoglycan protease, lysosome (endosome)
   h2o + chondroitin sulfate a (galnac4s-glca) proteoglycan => protein-linked serine residue (glycosaminoglycan attachment site) + chondroitin sulfate a (galnac4s-glca), free chain  (lysosome)
   Genes: Hyal1

2. Beta-N-Acetylhexosaminidase A, Lysosomal
   2 h2o + chondroitin sulfate a (galnac4s-glca), free chain => H+ + sulfate + n-acetyl-d-galactosamine + chondroitin sulfate a (galnac4s-glca), degradation product 2  (lysosome)
   Genes: Hexa or (Hexa and LOC100756663 and LOC100756951 and LOC100766960)

3. beta-glucuronidase, lysosomal
   h2o + chondroitin sulfate a (galnac4s-glca), degradation product 2 => d-glucuronate + chondroitin sulfate a (galnac4s-glca), degradation product 3  (lysosome)
   Genes: Gusb

4. N-acetylgalactosamine-4-sulfatase, lysosomal
   h2o + chondroitin sulfate a (galnac4s-glca), degradation product 3 <=> H+ + sulfate + chondroitin sulfate a (galnac4s-glca), degradation product 4  (lysosome)
   Genes: Arsb

5. beta-N-acetylhexosaminidase, lysosomal
   h2o + chondroitin sulfate a (galnac4s-glca), degradation product 4 => n-acetyl-d-galactosamine + chondroitin sulfate a (galnac4s-glca), degradation product 5  (lysosome)
   Genes: Hexa or (Hexa and LOC100756663 and LOC100756951 and LOC100766960)

6. degradation of proteoglycan linkage region, lysosomal
   4 h2o + chondroitin sulfate a (galnac4s-glca), degradation product 5 => H+ + 2 d-galactose + d-glucuronate + sulfate + aldehydo-d-xylose  (lysosome)

7. N-acetylgalactosamine-4-sulfatase, lysosomal
   h2o + chondroitin sulfate a (galnac4s-glca), free chain <=> H+ + sulfate + chondroitin sulfate a (galnac4s-glca), degradation product 1  (lysosome)
   Genes: Arsb

8. beta-N-acetylhexosaminidase, lysosomal
   h2o + chondroitin sulfate a (galnac4s-glca), degradation product 1 => n-acetyl-d-galactosamine + chondroitin sulfate a (galnac4s-glca), degradation product 2  (lysosome)
   Genes: Hexa or (Hexa and LOC100756663 and LOC100756951 and LOC100766960)

9. N-acetylgalactosamine-4-sulfatase, lysosomal
   h2o + chondroitin sulfate b / dermatan sulfate (idoa2s-galnac4s), free chain <=> H+ + sulfate + chondroitin sulfate b / dermatan sulfate (idoa2s-galnac4s), degradation product 1  (lysosome)
   Genes: Arsb

10. beta-N-acetylhexosaminidase, lysosomal
   h2o + chondroitin sulfate b / dermatan sulfate (idoa2s-galnac4s), degradation product 1 => n-acetyl-d-galactosamine + chondroitin sulfate b / dermatan sulfate (idoa2s-galnac4s), degradation product 2  (lysosome)
   Genes: Hexa or (Hexa and LOC100756663 and LOC100756951 and LOC100766960)

11. iduronate-2-sulfatase, lysosomal
   h2o + chondroitin sulfate b / dermatan sulfate (idoa2s-galnac4s), degradation product 2 => H+ + sulfate + chondroitin sulfate b / dermatan sulfate (idoa2s-galnac4s), degradation product 3  (lysosome)
   Genes: Ids

12. alpha-L-iduronidase, lysosomal
   h2o + chondroitin sulfate b / dermatan sulfate (idoa2s-galnac4s), degradation product 3 => l-iduronate + chondroitin sulfate a (galnac4s-glca), degradation product 3  (lysosome)
   Genes: Idua

13. N-acetylgalactosamine-4-sulfatase, lysosomal
   h2o + chondroitin sulfate e (galnac4,6dis-glca), free chain <=> H+ + sulfate + chondroitin sulfate e (galnac4,6dis-glca), degradation product 1  (lysosome)
   Genes: Arsb

14. N-acetylgalactosamine-6-sulfatase, lysosomal
   h2o + chondroitin sulfate e (galnac4,6dis-glca), degradation product 1 <=> H+ + sulfate + chondroitin sulfate e (galnac4,6dis-glca), degradation product 2  (lysosome)
   Genes: Ctsa and Glb1 and Galns and Neu1

15. beta-N-acetylhexosaminidase, lysosomal
   h2o + chondroitin sulfate e (galnac4,6dis-glca), degradation product 2 => n-acetyl-d-galactosamine + chondroitin sulfate e (galnac4,6dis-glca), degradation product 3  (lysosome)
   Genes: Hexa or (Hexa and LOC100756663 and LOC100756951 and LOC100766960)

16. beta-glucuronidase, lysosomal
   h2o + chondroitin sulfate e (galnac4,6dis-glca), degradation product 3 => d-glucuronate + chondroitin sulfate e (galnac4,6dis-glca), degradation product 4  (lysosome)
   Genes: Gusb

17. Beta-N-Acetylhexosaminidase A, Lysosomal
   3 h2o + chondroitin sulfate e (galnac4,6dis-glca), degradation product 4 => 2 H+ + 2 sulfate + n-acetyl-d-galactosamine + chondroitin sulfate e (galnac4,6dis-glca), degradation product 7  (lysosome)
   Genes: Hexa or (Hexa and LOC100756663 and LOC100756951 and LOC100766960)

18. degradation of proteoglycan linkage region, lysosomal
   5 h2o + chondroitin sulfate e (galnac4,6dis-glca), degradation product 7 => 2 H+ + 2 d-galactose + d-glucuronate + 2 sulfate + aldehydo-d-xylose  (lysosome)

19. N-acetylgalactosamine-4-sulfatase, lysosomal
   h2o + chondroitin sulfate e (galnac4,6dis-glca), degradation product 4 <=> H+ + sulfate + chondroitin sulfate e (galnac4,6dis-glca), degradation product 5  (lysosome)
   Genes: Arsb

20. N-acetylgalactosamine-6-sulfatase, lysosomal
   h2o + chondroitin sulfate e (galnac4,6dis-glca), degradation product 5 <=> H+ + sulfate + chondroitin sulfate e (galnac4,6dis-glca), degradation product 6  (lysosome)
   Genes: Ctsa and Glb1 and Galns and Neu1

21. beta-N-acetylhexosaminidase, lysosomal
   h2o + chondroitin sulfate e (galnac4,6dis-glca), degradation product 6 => n-acetyl-d-galactosamine + chondroitin sulfate e (galnac4,6dis-glca), degradation product 7  (lysosome)
   Genes: Hexa or (Hexa and LOC100756663 and LOC100756951 and LOC100766960)

22. N-acetylgalactosamine-6-sulfatase, lysosomal
   h2o + chondroitin sulfate c (galnac6s-glca), free chain <=> H+ + sulfate + chondroitin sulfate c (galnac6s-glca), degradation product 1  (lysosome)
   Genes: Ctsa and Glb1 and Galns and Neu1

23. beta-N-acetylhexosaminidase, lysosomal
   h2o + chondroitin sulfate c (galnac6s-glca), degradation product 1 => n-acetyl-d-galactosamine + chondroitin sulfate c (galnac6s-glca), degradation product 2  (lysosome)
   Genes: Hexa or (Hexa and LOC100756663 and LOC100756951 and LOC100766960)

24. beta-glucuronidase, lysosomal
   h2o + chondroitin sulfate c (galnac6s-glca), degradation product 2 => d-glucuronate + chondroitin sulfate c (galnac6s-glca), degradation product 3  (lysosome)
   Genes: Gusb

25. Beta-N-Acetylhexosaminidase A, Lysosomal
   2 h2o + chondroitin sulfate c (galnac6s-glca), degradation product 3 => H+ + sulfate + n-acetyl-d-galactosamine + chondroitin sulfate c (galnac6s-glca), degradation product 5  (lysosome)
   Genes: Hexa or (Hexa and LOC100756663 and LOC100756951 and LOC100766960)

26. degradation of proteoglycan linkage region, lysosomal
   4 h2o + chondroitin sulfate c (galnac6s-glca), degradation product 5 => H+ + 2 d-galactose + d-glucuronate + sulfate + aldehydo-d-xylose  (lysosome)

27. N-acetylgalactosamine-6-sulfatase, lysosomal
   h2o + chondroitin sulfate c (galnac6s-glca), degradation product 3 <=> H+ + sulfate + chondroitin sulfate c (galnac6s-glca), degradation product 4  (lysosome)
   Genes: Ctsa and Glb1 and Galns and Neu1

28. beta-N-acetylhexosaminidase, lysosomal
   h2o + chondroitin sulfate c (galnac6s-glca), degradation product 4 => n-acetyl-d-galactosamine + chondroitin sulfate c (galnac6s-glca), degradation product 5  (lysosome)
   Genes: Hexa or (Hexa and LOC100756663 and LOC100756951 and LOC100766960)

29. N-acetylgalactosamine-6-sulfatase, lysosomal
   h2o + chondroitin sulfate d (glcnac6s-glca2s), free chain <=> H+ + sulfate + chondroitin sulfate d (glcnac6s-glca2s), degradation product 1  (lysosome)
   Genes: Ctsa and Glb1 and Galns and Neu1

30. beta-N-acetylhexosaminidase, lysosomal
   h2o + chondroitin sulfate d (glcnac6s-glca2s), degradation product 1 => n-acetyl-d-galactosamine + chondroitin sulfate d (glcnac6s-glca2s), degradation product 2  (lysosome)
   Genes: Hexa or (Hexa and LOC100756663 and LOC100756951 and LOC100766960)

31. glucuronate-2-sulfatase, lysosomal
   h2o + chondroitin sulfate d (glcnac6s-glca2s), degradation product 2 => H+ + sulfate + chondroitin sulfate d (glcnac6s-glca2s), degradation product 3  (lysosome)

32. beta-glucuronidase, lysosomal
   h2o + chondroitin sulfate d (glcnac6s-glca2s), degradation product 3 => d-glucuronate + chondroitin sulfate d (glcnac6s-glca2s), degradation product 4  (lysosome)
   Genes: Gusb

33. Beta-N-Acetylhexosaminidase A, Lysosomal
   2 h2o + chondroitin sulfate d (glcnac6s-glca2s), degradation product 4 => H+ + sulfate + n-acetyl-d-galactosamine + chondroitin sulfate d (glcnac6s-glca2s), degradation product 6  (lysosome)
   Genes: Hexa or (Hexa and LOC100756663 and LOC100756951 and LOC100766960)

34. glucuronate-2-sulfatase, lysosomal
   h2o + chondroitin sulfate d (glcnac6s-glca2s), degradation product 6 => H+ + sulfate + chondroitin sulfate c (galnac6s-glca), degradation product 5  (lysosome)

35. N-acetylgalactosamine-6-sulfatase, lysosomal
   h2o + chondroitin sulfate d (glcnac6s-glca2s), degradation product 4 <=> H+ + sulfate + chondroitin sulfate d (glcnac6s-glca2s), degradation product 5  (lysosome)
   Genes: Ctsa and Glb1 and Galns and Neu1

36. beta-N-acetylhexosaminidase, lysosomal
   h2o + chondroitin sulfate d (glcnac6s-glca2s), degradation product 5 => n-acetyl-d-galactosamine + chondroitin sulfate d (glcnac6s-glca2s), degradation product 6  (lysosome)
   Genes: Hexa or (Hexa and LOC100756663 and LOC100756951 and LOC100766960)

37. chondroitin sulfate B proteoglycan protease, lysosome (endosome)
   h2o + chondroitin sulfate b / dermatan sulfate (idoa2s-galnac4s) proteoglycan => protein-linked serine residue (glycosaminoglycan attachment site) + chondroitin sulfate b / dermatan sulfate (idoa2s-galnac4s), free chain  (lysosome)
   Genes: Hyal1

38. Beta-N-Acetylhexosaminidase A, Lysosomal
   2 h2o + chondroitin sulfate b / dermatan sulfate (idoa2s-galnac4s), free chain => H+ + sulfate + n-acetyl-d-galactosamine + chondroitin sulfate b / dermatan sulfate (idoa2s-galnac4s), degradation product 2  (lysosome)
   Genes: Hexa or (Hexa and LOC100756663 and LOC100756951 and LOC100766960)

39. chondroitin sulfate C proteoglycan protease, lysosome (endosome)
   h2o + chondroitin sulfate c (galnac6s-glca) proteoglycan => protein-linked serine residue (glycosaminoglycan attachment site) + chondroitin sulfate c (galnac6s-glca), free chain  (lysosome)
   Genes: Hyal1

40. Beta-N-Acetylhexosaminidase A, Lysosomal
   2 h2o + chondroitin sulfate c (galnac6s-glca), free chain => H+ + sulfate + n-acetyl-d-galactosamine + chondroitin sulfate c (galnac6s-glca), degradation product 2  (lysosome)
   Genes: Hexa or (Hexa and LOC100756663 and LOC100756951 and LOC100766960)

41. chondroitin sulfate D proteoglycan protease, lysosome (endosome)
   h2o + chondroitin sulfate d (glcnac6s-glca2s) proteoglycan => protein-linked serine residue (glycosaminoglycan attachment site) + chondroitin sulfate d (glcnac6s-glca2s), free chain  (lysosome)
   Genes: Hyal1

42. Beta-N-Acetylhexosaminidase A, Lysosomal
   2 h2o + chondroitin sulfate d (glcnac6s-glca2s), free chain => H+ + sulfate + n-acetyl-d-galactosamine + chondroitin sulfate d (glcnac6s-glca2s), degradation product 2  (lysosome)
   Genes: Hexa or (Hexa and LOC100756663 and LOC100756951 and LOC100766960)

43. chondroitin sulfate E proteoglycan protease, lysosome (endosome)
   h2o + chondroitin sulfate e (galnac4,6dis-glca) proteoglycan => protein-linked serine residue (glycosaminoglycan attachment site) + chondroitin sulfate e (galnac4,6dis-glca), free chain  (lysosome)
   Genes: Hyal1

44. Beta-N-Acetylhexosaminidase A, Lysosomal
   3 h2o + chondroitin sulfate e (galnac4,6dis-glca), free chain => 2 H+ + 2 sulfate + n-acetyl-d-galactosamine + chondroitin sulfate e (galnac4,6dis-glca), degradation product 3  (lysosome)
   Genes: Hexa or (Hexa and LOC100756663 and LOC100756951 and LOC100766960)